One subsystem of Cherry (AsaLap/PlantGEMs), a genome-scale metabolic model of an organism or community that the file does not name: 12 reactions and 32 genes.

- Selenite + Reduced ferredoxin => Selenide + Oxidized ferredoxin in the cytosol. sulphite reductase (EC 1.8.7.1), encoded by mRNA:PAV04_REGINAg0220861.
- O-Acetyl-L-serine + Selenide => Selenocysteine + Acetate_c in the cytosol. pyridoxal-5'-phosphate-dependent enzyme, beta family protein (EC 2.5.1.47), encoded by mRNA:000191F_QUIVER_SUBSEQ_349198-490585_OBJg0426551 or mRNA:PAV01_REGINAg0013701 or mRNA:PAV06_REGINAg0311981 or mRNA:PAV01_REGINAg0002051 or mRNA:PAV06_REGINAg0311921 or mRNA:PAV02_REGINAg0116901 or mRNA:000277F_QUIVER_OBJg0433131 or mRNA:000277F_QUIVER_OBJg0433131 or mRNA:PAV06_REGINAg0311981 or mRNA:PAV01_REGINAg0013701 or mRNA:PAV01_REGINAg0002051 or mRNA:PAV06_REGINAg0311921 or mRNA:PAV02_REGINAg0116901 or mRNA:PAV06_REGINAg0311921 or mRNA:PAV01_REGINAg0002051 or mRNA:PAV06_REGINAg0311981 or mRNA:PAV01_REGINAg0013701 or mRNA:PAV02_REGINAg0116901 or mRNA:000277F_QUIVER_OBJg0433131 or mRNA:PAV01_REGINAg0002051 or mRNA:PAV06_REGINAg0311981 or mRNA:PAV06_REGINAg0311921 or mRNA:PAV06_REGINAg0311921 or mRNA:PAV01_REGINAg0002051 or mRNA:PAV06_REGINAg0311981.
- O-Phosphorylhomoserine + Selenocysteine => Selenocystathionine + Orthophosphate_c in the cytosol. cystathionine gamma-synthase, chloroplast / O-succinylhomoserine (Thiol)-lyase (CGS) (EC 2.5.1.48), encoded by mRNA:PAV03_REGINAg0177251.
- O-Acetylhomoserine + Selenocysteine => Selenocystathionine + Acetate_c in the cytosol. cystathionine gamma-synthase, chloroplast / O-succinylhomoserine (Thiol)-lyase (CGS) (EC 2.5.1.48), encoded by mRNA:PAV03_REGINAg0177251.
- O-Succinylhomoserine + Selenocysteine => Selenocystathionine + Succinate_c in the cytosol. cystathionine gamma-synthase, chloroplast / O-succinylhomoserine (Thiol)-lyase (CGS) (EC 2.5.1.48), encoded by mRNA:PAV03_REGINAg0177251.
- Selenomethionine + ATP_c + H2O_c => Se-Adenosylselenomethionine + Orthophosphate_c + Pyrophosphate_c in the cytosol. S-adenosylmethionine synthetase 1 (SAM1) (EC 2.5.1.6), encoded by mRNA:PAV01_REGINAg0014281 or mRNA:PAV06_REGINAg0307761 or mRNA:PAV01_REGINAg0014281 or mRNA:PAV06_REGINAg0307761.
- Selenate + ATP_c <=> Adenylylselenate + Pyrophosphate_c in the cytosol. sulfate adenylyltransferase 3 / ATP-sulfurylase 3 (APS3) (EC 2.7.7.4), encoded by mRNA:PAV01_REGINAg0003181 or mRNA:PAV01_REGINAg0054491 or mRNA:PAV01_REGINAg0003181 or mRNA:PAV01_REGINAg0054491.
- R + Se-Adenosylselenomethionine => CH3-R + Se-Adenosylselenohomocysteine in the cytosol. protein arginine N-methyltransferase family protein (EC 2.1.1.-), encoded by mRNA:PAV07_REGINAg0351511 or mRNA:PAV01_REGINAg0080381 or mRNA:000400F_QUIVER_OBJg0448621 or mRNA:PAV06_REGINAg0265721 or mRNA:PAV01_REGINAg0051891 or mRNA:PAV03_REGINAg0182451 or mRNA:PAV05_REGINAg0239071 or mRNA:PAV07_REGINAg0351511 or mRNA:PAV01_REGINAg0010311 or mRNA:PAV07_REGINAg0344761.
- Se-Adenosylselenohomocysteine + H2O_c => Selenohomocysteine + Adenosine in the cytosol. adenosylhomocysteinase, putative / S-adenosyl-L-homocysteine hydrolase, putative / AdoHcyase, putative (EC 3.3.1.1), encoded by mRNA:000407F_QUIVER_OBJg0449201 or mRNA:PAV01_REGINAg0023241.
- S-Adenosyl-L-methionine + Selenomethionine => Se-Methylselenomethionine + S-Adenosyl-L-homocysteine in the cytosol. methionine S-methyltransferase (gb|AAD49574.1) (EC 2.1.1.12), encoded by mRNA:PAV01_REGINAg0083541.
- ATP_c + Selenomethionine + tRNA(Met)_c => Selenomethionyl-tRNA(Met) + AMP_c + Pyrophosphate_c in the cytosol. methionyl-tRNA synthetase / methionine--tRNA ligase / MetRS (cpMetRS) (EC 6.1.1.10), encoded by mRNA:PAV02_REGINAg0125231 or mRNA:PAV02_REGINAg0110361 or mRNA:PAV08_REGINAg0393181 or mRNA:PAV01_REGINAg0022221.
- Se-Methylselenocysteine + (5-L-Glutamyl)-peptide => gamma-Glutamyl-Se-methylselenocysteine + Peptide in the cytosol. gamma-glutamyltranspeptidase family protein (EC 2.3.2.2), encoded by mRNA:000174F_QUIVER_SUBSEQ_1-130718_OBJg0425281 or mRNA:PAV06_REGINAg0289921 or mRNA:PAV07_REGINAg0351931.

Genes: mRNA:PAV04_REGINAg0220861, mRNA:000191F_QUIVER_SUBSEQ_349198-490585_OBJg0426551, mRNA:PAV01_REGINAg0013701, mRNA:PAV06_REGINAg0311981, mRNA:PAV01_REGINAg0002051, mRNA:PAV06_REGINAg0311921, mRNA:PAV02_REGINAg0116901, mRNA:000277F_QUIVER_OBJg0433131, mRNA:PAV01_REGINAg0014281, mRNA:PAV06_REGINAg0307761, mRNA:PAV01_REGINAg0083541, mRNA:PAV02_REGINAg0125231, mRNA:PAV02_REGINAg0110361, mRNA:PAV08_REGINAg0393181, mRNA:PAV01_REGINAg0022221, mRNA:PAV01_REGINAg0003181, mRNA:PAV01_REGINAg0054491, mRNA:000174F_QUIVER_SUBSEQ_1-130718_OBJg0425281, mRNA:PAV06_REGINAg0289921, mRNA:PAV07_REGINAg0351931, mRNA:000407F_QUIVER_OBJg0449201, mRNA:PAV01_REGINAg0023241, mRNA:PAV07_REGINAg0351511, mRNA:PAV01_REGINAg0080381, mRNA:000400F_QUIVER_OBJg0448621, mRNA:PAV06_REGINAg0265721, mRNA:PAV01_REGINAg0051891, mRNA:PAV03_REGINAg0182451, mRNA:PAV05_REGINAg0239071, mRNA:PAV01_REGINAg0010311, mRNA:PAV07_REGINAg0344761, mRNA:PAV03_REGINAg0177251

Subsystem: Selenoamino acid metabolism